Cardiolipin Biosynthesis CL(18:2(9Z,12Z)/22:6(4Z,7Z,10Z,13Z,16Z,19Z)/22:6(4Z,7Z,10Z,13Z,16Z,19Z)/18:0) (SMP0079751, PW080767)

Organism: Bos taurus
Category: Metabolic

Summary:
Cardiolipin (CL) is an important component of the inner mitochondrial membrane where it constitutes about 20% of the total lipid composition. It is essential for the optimal function of numerous enzymes that are involved in mitochondrial energy metabolism. (Wikipedia) Cardiolipin biosynthesis occurs mainly in the mitochondria, but there also exists an alternative synthesis route for CDP-diacylglycerol that takes place in the endoplasmic reticulum. This second route may supplement this pathway. All membrane-localized enzymes are coloured dark green in the image. First, dihydroxyacetone phosphate (or glycerone phosphate) from glycolysis is used by the cytosolic enzyme glycerol-3-phosphate dehydrogenase [NAD(+)] to synthesize sn-glycerol 3-phosphate. Second, the mitochondrial outer membrane enzyme glycerol-3-phosphate acyltransferase esterifies an acyl-group to the sn-1 position of sn-glycerol 3-phosphate to form 1-acyl-sn-glycerol 3-phosphate (lysophosphatidic acid or LPA). Third, the enzyme 1-acyl-sn-glycerol-3-phosphate acyltransferase converts LPA into phosphatidic acid (PA or 1,2-diacyl-sn-glycerol 3-phosphate) by esterifying an acyl-group to the sn-2 position of the glycerol backbone. PA is then transferred to the inner mitochondrial membrane to continue cardiolipin synthesis. Fourth, magnesium-dependent phosphatidate cytidylyltransferase catalyzes the conversion of PA into CDP-diacylglycerol. Fifth, CDP-diacylglycerol--glycerol-3-phosphate 3-phosphatidyltransferase synthesizes phosphatidylglycerophosphate (PGP). Sixth, phosphatidylglycerophosphatase and protein-tyrosine phosphatase dephosphorylates PGP to form phosphatidylglycerol (PG). Last, cardiolipin synthase catalyzes the synthesis of cardiolipin by transferring a phosphatidyl group from a second CDP-diacylglycerol to PG. It requires a divalent metal cation cofactor.

Steps:
1. NADH + Dihydroxyacetone phosphate + Hydrogen Ion => NAD + Glycerol 3-phosphate; catalysed by Glycerol-3-phosphate dehydrogenase [NAD(+)], cytoplasmic (GPD1)
2. Linoleoyl-CoA + Glycerol 3-phosphate => Coenzyme A + LPA(18:2(9Z,12Z)/0:0); catalysed by Dihydroxyacetone phosphate acyltransferase (GNPAT)
3. Docosahexaenoyl-CoA + LPA(18:2(9Z,12Z)/0:0) => Coenzyme A + PA(18:2(9Z,12Z)/22:6(4Z,7Z,10Z,13Z,16Z,19Z)); catalysed by 1-acyl-sn-glycerol-3-phosphate acyltransferase delta (AGPAT4)
4. Transport: PA(18:2(9Z,12Z)/22:6(4Z,7Z,10Z,13Z,16Z,19Z)) [Mitochondrial Outer Membrane] => PA(18:2(9Z,12Z)/22:6(4Z,7Z,10Z,13Z,16Z,19Z)) [Mitochondrial Inner Membrane]
5. Cytidine triphosphate + PA(18:2(9Z,12Z)/22:6(4Z,7Z,10Z,13Z,16Z,19Z)) => CDP-DG(18:2(9Z,12Z)/22:6(4Z,7Z,10Z,13Z,16Z,19Z)) + Pyrophosphate; catalysed by Phosphatidate cytidylyltransferase 2 (CDS2); EC 2.7.7.41
6. CDP-DG(18:2(9Z,12Z)/22:6(4Z,7Z,10Z,13Z,16Z,19Z)) + Glycerol 3-phosphate => Cytidine monophosphate + PGP(18:2(9Z,12Z)/22:6(4Z,7Z,10Z,13Z,16Z,19Z)); catalysed by CDP-diacylglycerol--glycerol-3-phosphate 3-phosphatidyltransferase, mitochondrial (PGS1); EC 2.7.8.5
7. Water + PGP(18:2(9Z,12Z)/22:6(4Z,7Z,10Z,13Z,16Z,19Z)) => PG(18:2(9Z,12Z)/22:6(4Z,7Z,10Z,13Z,16Z,19Z)) + Phosphate; catalysed by Protein tyrosine phosphatase, mitochondrial 1 (PTPMT1)
8. PG(18:2(9Z,12Z)/22:6(4Z,7Z,10Z,13Z,16Z,19Z)) + CDP-DG(22:6(4Z,7Z,10Z,13Z,16Z,19Z)/18:0) => Cytidine monophosphate + CL(18:2(9Z,12Z)/22:6(4Z,7Z,10Z,13Z,16Z,19Z)/22:6(4Z,7Z,10Z,13Z,16Z,19Z)/18:0); catalysed by CRLS1 protein (CRLS1)

Linked pathways:
Glycolysis via Dihydroxyacetone phosphate

Proteins:
Glycerol-3-phosphate dehydrogenase [NAD(+)], cytoplasmic (GPD1, Q5EA88); Phosphatidate cytidylyltransferase 2 (CDS2, A0JNC1); Dihydroxyacetone phosphate acyltransferase (GNPAT, A4IF87); CDP-diacylglycerol--glycerol-3-phosphate 3-phosphatidyltransferase, mitochondrial (PGS1, Q2KJ28); CRLS1 protein (CRLS1, A5PJS7); Protein tyrosine phosphatase, mitochondrial 1 (PTPMT1, Q2NKZ7); 1-acyl-sn-glycerol-3-phosphate acyltransferase delta (AGPAT4, Q5E9R2)

Metabolites:
CDP-DG(18:2(9Z,12Z)/22:6(4Z,7Z,10Z,13Z,16Z,19Z)); CDP-DG(22:6(4Z,7Z,10Z,13Z,16Z,19Z)/18:0); CL(18:2(9Z,12Z)/22:6(4Z,7Z,10Z,13Z,16Z,19Z)/22:6(4Z,7Z,10Z,13Z,16Z,19Z)/18:0); Coenzyme A; Cytidine monophosphate; Cytidine triphosphate; Dihydroxyacetone phosphate; Docosahexaenoyl-CoA; Glycerol 3-phosphate; Hydrogen Ion; LPA(18:2(9Z,12Z)/0:0); Linoleoyl-CoA; NAD; NADH; PA(18:2(9Z,12Z)/22:6(4Z,7Z,10Z,13Z,16Z,19Z)); PG(18:2(9Z,12Z)/22:6(4Z,7Z,10Z,13Z,16Z,19Z)); PGP(18:2(9Z,12Z)/22:6(4Z,7Z,10Z,13Z,16Z,19Z)); Phosphate; Pyrophosphate; Water